Tyrosine metabolism in Eubacterium rectale ERR1203958
Subsystem of AGORA2 Eubacterium rectale ERR1203958, a genome-scale metabolic model of Eubacterium rectale ERR1203958, version 2.01. It holds 3 reactions and 4 genes.

- NAD+ + Prephenate => 3-(4-hydroxyphenyl)pyruvate + CO2 + NADH in the cytosol. prephenate dehydrogenase (EC 1.3.1.12), encoded by ERR1203958.contigs.RAST.CDS.2913.
- 2-Oxoglutarate + L-tyrosine <=> 3-(4-hydroxyphenyl)pyruvate + L-glutamate in the cytosol. Tyrosine Transaminase (EC 2.6.1.1, 2.6.1.5, 2.6.1.57, 2.6.1.9), encoded by (ERR1203958.contigs.RAST.CDS.1606 or ERR1203958.contigs.RAST.CDS.2468) or ERR1203958.contigs.RAST.CDS.1606 or (ERR1203958.contigs.RAST.CDS.3094 and unknown gene).
- NADP+ + Prephenate => 3-(4-hydroxyphenyl)pyruvate + CO2 + NADPH in the cytosol. PrephenateNADP+ oxidoreductase(decarboxylating) (EC 1.3.1.13), encoded by ERR1203958.contigs.RAST.CDS.2913.